A KEGG organism pathway
Organism: Cellulomonas sp. C5510 (Prokaryotes > Bacteria > Actinomycetota > Cellulomonas)
Projected from a reference pathway through KEGG orthologs, so not all of it need apply to this organism.

Reactions:
Propanoyl-CoA <=> Propenoyl-CoA. Propanoyl-CoA + Oxygen <=> Propenoyl-CoA + Hydrogen peroxide (R12356, EC 1.3.3.6). Catalysed by acyl-CoA oxidase: K5O09_15935.
beta-Alanine <=> 3-Oxopropanoate. beta-Alanine + 2-Oxoglutarate <=> 3-Oxopropanoate + L-Glutamate (R00908, EC 2.6.1.55). Catalysed by taurine---2-oxoglutarate transaminase: K5O09_06750.
beta-Alanine => Pantothenate. ATP + (R)-Pantoate + beta-Alanine <=> AMP + Diphosphate + Pantothenate (R02473, EC 6.3.2.1). Catalysed by pantoate--beta-alanine ligase: panC (K5O09_02315).
L-Aspartate => beta-Alanine. L-Aspartate <=> beta-Alanine + CO2 (R00489, EC 4.1.1.11). Catalysed by aspartate 1-decarboxylase: K5O09_02320.
5,6-Dihydrouracil <=> 3-Ureidopropionate. 5,6-Dihydrouracil + H2O <=> 3-Ureidopropionate (R02269, EC 3.5.2.2). Catalysed by dihydropyrimidinase: hydA (K5O09_06720).
3-Ureidopropionate <=> beta-Alanine. 3-Ureidopropionate + H2O <=> beta-Alanine + CO2 + Ammonia (R00905, EC 3.5.1.6). Catalysed by beta-ureidopropionase: K5O09_06715.

This pathway is beta-Alanine metabolism - Cellulomonas sp. C5510.
KEGG pathway celc00410
Class: Metabolism > Metabolism of other amino acids
